Transport, periplasmatic in an organism or community that the file does not name (part 2 of 2)
Subsystem of Pseudomonas_E_sp_S3_bc03 (TheMEMOLab/SalmonMicrobialGenomeAtlas_SMGA), a genome-scale metabolic model of an organism or community that the file does not name. It holds 299 reactions.

- ATP [cytosol] + H2O [cytosol] + L-histidine [periplasm] → ADP [cytosol] + H+ [cytosol] + L-histidine [cytosol] + phosphate [cytosol]. L-histidine transport via ABC system, periplasmatic (EC 3.6.3.21), no gene assigned.
- Hypoxanthine [extracellular space] ⇌ Hypoxanthine [periplasm]. Hypoxanthine diffusion extracellular to periplasm, no gene assigned.
- H+ [extracellular space] ⇌ H+ [periplasm]. proton diffusion extracellular to periplasm, no gene assigned.
- L-isoleucine [extracellular space] ⇌ L-isoleucine [periplasm]. L-isoleucine diffusion extracellular to periplasm, no gene assigned.
- ATP [cytosol] + H2O [cytosol] + L-isoleucine [periplasm] → ADP [cytosol] + H+ [cytosol] + L-isoleucine [cytosol] + phosphate [cytosol]. L-isoleucine transport via ABC system, periplasmatic, no gene assigned.
- indole-3-acetate [extracellular space] ⇌ indole-3-acetate [periplasm]. indole-3-acetate diffusion extracellular to periplasm, no gene assigned.
- Inosine [extracellular space] ⇌ Inosine [periplasm]. Inosine diffusion extracellular to periplasm, no gene assigned.
- H+ [periplasm] + Inosine [periplasm] ⇌ H+ [cytosol] + Inosine [cytosol]. Inosine Transport in via Proton Symport, Reversible, periplasmatic, no gene assigned.
- Isethionic acid [extracellular space] ⇌ Isethionic acid [periplasm]. Isethionic acid diffusion extracellular to periplasm, no gene assigned.
- ATP [cytosol] + H2O [cytosol] + Isethionic acid [periplasm] → ADP [cytosol] + H+ [cytosol] + Isethionic acid [cytosol] + phosphate [cytosol]. isethionate transport via ABC system, periplasmatic, no gene assigned.
- potassium [extracellular space] ⇌ potassium [periplasm]. potassium diffusion extracellular to periplasm, no gene assigned.
- ATP [cytosol] + H2O [cytosol] + potassium [periplasm] → ADP [cytosol] + H+ [cytosol] + potassium [cytosol] + phosphate [cytosol]. Potassium ABC transporter, periplasmatic (EC 3.6.3.10, 3.6.3.12), no gene assigned.
- H+ [periplasm] + potassium [periplasm] → H+ [cytosol] + potassium [cytosol]. potassium irreversible transport  via proton symport, periplasmatic, no gene assigned.
- D-lactate [extracellular space] ⇌ D-lactate [periplasm]. D-lactate diffusion extracellular to periplasm, no gene assigned.
- H+ [periplasm] + D-lactate [periplasm] ⇌ H+ [cytosol] + D-lactate [cytosol]. D-Lactate Transport via Proton Symport, periplasmatic, no gene assigned.
- L-lactate [extracellular space] ⇌ L-lactate [periplasm]. L-lactate diffusion extracellular to periplasm, no gene assigned.
- H+ [periplasm] + L-lactate [periplasm] ⇌ H+ [cytosol] + L-lactate [cytosol]. L-Lactate Reversible Transport via Proton Symport, periplasmatic, no gene assigned.
- L-cysteate(1-) [extracellular space] ⇌ L-cysteate(1-) [periplasm]. L-cysteate(1-) diffusion extracellular to periplasm, no gene assigned.
- L-cysteate(1-) [periplasm] + ATP [cytosol] + H2O [cytosol] → L-cysteate(1-) [cytosol] + ADP [cytosol] + H+ [cytosol] + phosphate [cytosol]. L-cysteate transport via ABC system, periplasmatic, no gene assigned.
- L-leucine [extracellular space] ⇌ L-leucine [periplasm]. L-leucine diffusion extracellular to periplasm, no gene assigned.
- ATP [cytosol] + H2O [cytosol] + L-leucine [periplasm] → ADP [cytosol] + H+ [cytosol] + L-leucine [cytosol] + phosphate [cytosol]. L-leucine transport via ABC system, periplasmatic, no gene assigned.
- L-lysine [extracellular space] ⇌ L-lysine [periplasm]. L-lysine diffusion extracellular to periplasm, no gene assigned.
- ATP [cytosol] + H2O [cytosol] + L-lysine [periplasm] → ADP [cytosol] + H+ [cytosol] + L-lysine [cytosol] + phosphate [cytosol]. L-lysine transport via ABC system, periplasmatic (EC 3.6.3.21), no gene assigned.
- H+ [periplasm] + L-lysine [cytosol] ⇌ H+ [cytosol] + L-lysine [periplasm]. L-lysine transport out via proton antiport reversible, periplasmatic, no gene assigned.
- Maltose [extracellular space] ⇌ Maltose [periplasm]. Maltose diffusion extracellular to periplasm, no gene assigned.
- ATP [cytosol] + H2O [cytosol] + Maltose [periplasm] → ADP [cytosol] + H+ [cytosol] + Maltose [cytosol] + phosphate [cytosol]. maltose transport via ABC system, periplasmatic (EC 3.6.3.19), no gene assigned.
- Maltose [periplasm] + Phosphoenolpyruvate [cytosol] → Maltose 6-phosphate [cytosol] + Pyruvate [cytosol]. maltose transport via PEP:Pyr PTS, periplasmatic, no gene assigned.
- D-Malate [extracellular space] ⇌ D-Malate [periplasm]. D-malate diffusion extracellular to periplasm, no gene assigned.
- H+ [periplasm] + D-Malate [periplasm] ⇌ H+ [cytosol] + D-Malate [cytosol]. D-malate reversible transport via proton symport, periplasmatic, no gene assigned.
- L-malate [extracellular space] ⇌ L-malate [periplasm]. (S)-malate(2-) diffusion extracellular to periplasm, no gene assigned.
- H+ [periplasm] + L-malate [periplasm] ⇌ H+ [cytosol] + L-malate [cytosol]. L-malate reversible transport via proton symport, periplasmatic, no gene assigned.
- D-Mannose [extracellular space] ⇌ D-Mannose [periplasm]. D-Mannose diffusion extracellular to periplasm, no gene assigned.
- D-Mannose [periplasm] + Phosphoenolpyruvate [cytosol] → D-Mannose 6-phosphate [cytosol] + Pyruvate [cytosol]. D-mannose transport via PEP:Pyr PTS, periplasmatic, no gene assigned.
- L-methionine-R-sulfoxide [extracellular space] ⇌ L-methionine-R-sulfoxide [periplasm]. L-methionine-R-sulfoxide diffusion extracellular to periplasm, no gene assigned.
- ATP [cytosol] + H2O [cytosol] + L-methionine-R-sulfoxide [periplasm] → ADP [cytosol] + H+ [cytosol] + L-methionine-R-sulfoxide [cytosol] + phosphate [cytosol]. L-methionine R-oxide transport via ABC system, periplasmatic, no gene assigned.
- L-Methionine Sulfoxide [extracellular space] ⇌ L-Methionine Sulfoxide [periplasm]. L-Methionine Sulfoxide diffusion extracellular to periplasm, no gene assigned.
- ATP [cytosol] + H2O [cytosol] + L-Methionine Sulfoxide [periplasm] → ADP [cytosol] + H+ [cytosol] + L-Methionine Sulfoxide [cytosol] + phosphate [cytosol]. L-methionine S-oxide transport via ABC system, periplasmatic, no gene assigned.
- D-Methionine [extracellular space] ⇌ D-Methionine [periplasm]. D-Methionine diffusion extracellular to periplasm, no gene assigned.
- ATP [cytosol] + H2O [cytosol] + D-Methionine [periplasm] → ADP [cytosol] + H+ [cytosol] + D-Methionine [cytosol] + phosphate [cytosol]. D-methionine transport via ABC system, periplasmatic, no gene assigned.
- L-methionine [extracellular space] ⇌ L-methionine [periplasm]. L-methionine diffusion extracellular to periplasm, no gene assigned.
- ATP [cytosol] + H2O [cytosol] + L-methionine [periplasm] → ADP [cytosol] + H+ [cytosol] + L-methionine [cytosol] + phosphate [cytosol]. L-methionine transport via ABC system, periplasmatic, no gene assigned.
- magnesium [extracellular space] ⇌ magnesium [periplasm]. magnesium diffusion extracellular to periplasm, no gene assigned.
- ATP [cytosol] + H2O [cytosol] + magnesium [periplasm] → ADP [cytosol] + H+ [cytosol] + magnesium [cytosol] + phosphate [cytosol]. magnesium transport via ABC system, periplasmatic, no gene assigned.
- magnesium [cytosol] ⇌ magnesium [periplasm]. magnesium transport in/out via permease (no H+), periplasmatic, no gene assigned.
- Mn2+ [extracellular space] ⇌ Mn2+ [periplasm]. Mn2+ diffusion extracellular to periplasm, no gene assigned.
- H+ [periplasm] + Mn2+ [periplasm] → H+ [cytosol] + Mn2+ [cytosol]. manganese transport in via proton symport, periplasmatic, no gene assigned.
- D-Mannitol [extracellular space] ⇌ D-Mannitol [periplasm]. D-Mannitol diffusion extracellular to periplasm, no gene assigned.
- D-Mannitol [periplasm] + Phosphoenolpyruvate [cytosol] → D-Mannitol 1-phosphate [cytosol] + Pyruvate [cytosol]. mannitol transport via PEP:Pyr PTS, periplasmatic, no gene assigned.
- 3-(n-Morpholino)Propanesulfonic Acid [extracellular space] ⇌ 3-(n-Morpholino)Propanesulfonic Acid [periplasm]. 3-(n-Morpholino)Propanesulfonic Acid diffusion extracellular to periplasm, no gene assigned.
- ATP [cytosol] + H2O [cytosol] + 3-(n-Morpholino)Propanesulfonic Acid [periplasm] → ADP [cytosol] + H+ [cytosol] + 3-(n-Morpholino)Propanesulfonic Acid [cytosol] + phosphate [cytosol]. MOPS transport via ABC system, periplasmatic, no gene assigned.
- methanesulfonate [extracellular space] ⇌ methanesulfonate [periplasm]. methanesulfonate diffusion extracellular to periplasm, no gene assigned.
- ATP [cytosol] + H2O [cytosol] + methanesulfonate [periplasm] → ADP [cytosol] + H+ [cytosol] + methanesulfonate [cytosol] + phosphate [cytosol]. methanesulfonate transport via ABC system (periplasm), periplasmatic, no gene assigned.
- Sodium [extracellular space] ⇌ Sodium [periplasm]. Sodium diffusion extracellular to periplasm, no gene assigned.
- H+ [cytosol] + Nicotinate [cytosol] ⇌ H+ [periplasm] + Nicotinate [periplasm]. Nicotinic acid transport by proton symport reversible, periplasmatic, no gene assigned.
- Nicotinate [extracellular space] ⇌ Nicotinate [periplasm]. Nicotinate diffusion extracellular to periplasm, no gene assigned.
- H+ [periplasm] + Sodium [cytosol] ⇌ H+ [cytosol] + Sodium [periplasm]. Sodium Proton Antiporter (H:Na Is 1:1), periplasmatic, no gene assigned.
- H+ [cytosol] + Nicotinamide [cytosol] ⇌ H+ [periplasm] + Nicotinamide [periplasm]. Nicotinamide transport by proton symport reversible, periplasmatic, no gene assigned.
- Nicotinamide [extracellular space] ⇌ Nicotinamide [periplasm]. Nicotinamide diffusion extracellular to periplasm, no gene assigned.
- Ammonium [periplasm] ⇌ Ammonium [cytosol]. Transport of Ammonium ion, periplasmatic, no gene assigned.
- Ammonium [extracellular space] ⇌ Ammonium [periplasm]. Ammonium diffusion extracellular to periplasm, no gene assigned.
- nickel [extracellular space] ⇌ nickel [periplasm]. nickel diffusion extracellular to periplasm, no gene assigned.
- ATP [cytosol] + H2O [cytosol] + nickel [periplasm] → ADP [cytosol] + H+ [cytosol] + nickel [cytosol] + phosphate [cytosol]. nickel transport via ABC system, periplasmatic, no gene assigned.
- NMN [extracellular space] ⇌ NMN [periplasm]. NMN diffusion extracellular to periplasm, no gene assigned.
- NMN [periplasm] → NMN [cytosol]. NMN permease, periplasmatic, no gene assigned.
- Nitrite [extracellular space] ⇌ Nitrite [periplasm]. Nitrite diffusion extracellular to periplasm, no gene assigned.
- H+ [periplasm] + Nitrite [periplasm] ⇌ H+ [cytosol] + Nitrite [cytosol]. nitrite transport in via proton symport, reversible, periplasmatic, no gene assigned.
- Nitrate [extracellular space] ⇌ Nitrate [periplasm]. Nitrate diffusion extracellular to periplasm, no gene assigned.
- H+ [periplasm] + Nitrate [periplasm] → H+ [cytosol] + Nitrate [cytosol]. nitrate transport in via proton symport, periplasmatic, no gene assigned.
- O2 [periplasm] → O2 [cytosol]. O2 transport in via diffusion, periplasmatic, no gene assigned.
- O2 [extracellular space] ⇌ O2 [periplasm]. O2 diffusion extracellular to periplasm, no gene assigned.
- octadecanoate (n-C18:0) [extracellular space] ⇌ octadecanoate (n-C18:0) [periplasm]. octadecanoate (n-C18:0) diffusion extracellular to periplasm, no gene assigned.
- H+ [periplasm] + octadecanoate (n-C18:0) [periplasm] → H+ [cytosol] + octadecanoate (n-C18:0) [cytosol]. Octadecanoate transport via proton symport, periplasmatic, no gene assigned.
- oxalate(2-) [cytosol] → oxalate(2-) [periplasm]. Oxalate secretion by diffusion, periplasmatic, no gene assigned.
- oxalate(2-) [extracellular space] ⇌ oxalate(2-) [periplasm]. oxalate(2-) diffusion extracellular to periplasm, no gene assigned.
- Lead [extracellular space] ⇌ Lead [periplasm]. Lead diffusion extracellular to periplasm, no gene assigned.
- ATP [cytosol] + H2O [cytosol] + Lead [cytosol] → ADP [cytosol] + H+ [cytosol] + Lead [periplasm] + phosphate [cytosol]. Lead (Pb+2) ABC transporter, periplasmatic, no gene assigned.
- Protoheme [extracellular space] ⇌ Protoheme [periplasm]. Protoheme diffusion extracellular to periplasm, no gene assigned.
- ATP [cytosol] + H2O [cytosol] + Protoheme [periplasm] → ADP [cytosol] + H+ [cytosol] + Protoheme [cytosol] + phosphate [cytosol]. Heme transport via ABC system, periplasmatic, no gene assigned.
- L-phenylalanine [extracellular space] ⇌ L-phenylalanine [periplasm]. L-phenylalanine diffusion extracellular to periplasm, no gene assigned.
- H+ [periplasm] + L-phenylalanine [periplasm] ⇌ H+ [cytosol] + L-phenylalanine [cytosol]. L-phenylalanine reversible transport via proton symport, periplasmatic, no gene assigned.
- keto-phenylpyruvate [extracellular space] ⇌ keto-phenylpyruvate [periplasm]. keto-phenylpyruvate diffusion extracellular to periplasm, no gene assigned.
- ATP [cytosol] + H2O [cytosol] + phosphate [periplasm] → ADP [cytosol] + H+ [cytosol] + 2 phosphate [cytosol]. phosphate transport via ABC system, periplasmatic, no gene assigned.
- H+ [periplasm] + phosphate [periplasm] → H+ [cytosol] + phosphate [cytosol]. PIt6b irreversible, periplasmatic, no gene assigned.
- 3 Sodium [periplasm] + phosphate [periplasm] → 3 Sodium [cytosol] + phosphate [cytosol]. PIt7ir, periplasmatic, no gene assigned.
- phosphate [extracellular space] ⇌ phosphate [periplasm]. hydrogenphosphate diffusion extracellular to periplasm, no gene assigned.
- (R)-Pantothenate [extracellular space] ⇌ (R)-Pantothenate [periplasm]. (R)-Pantothenate diffusion extracellular to periplasm, no gene assigned.
- H+ [periplasm] + (R)-Pantothenate [periplasm] ⇌ H+ [cytosol] + (R)-Pantothenate [cytosol]. Pantothenate reversible transport via proton symport, periplasmatic, no gene assigned.
- H+ [cytosol] + Diphosphate [cytosol] → H+ [periplasm] + Diphosphate [periplasm]. Diphosphate export via proton symport, periplasmatic, no gene assigned.
- Diphosphate [extracellular space] ⇌ Diphosphate [periplasm]. Diphosphate diffusion extracellular to periplasm, no gene assigned.
- 1-Propanol [extracellular space] ⇌ 1-Propanol [periplasm]. 1-Propanol diffusion extracellular to periplasm, no gene assigned.
- H+ [periplasm] + 1-Propanol [periplasm] ⇌ H+ [cytosol] + 1-Propanol [cytosol]. Propanol transport via proton symport, reversible, periplasmatic, no gene assigned.
- ATP [cytosol] + H2O [cytosol] + Phosphonate [periplasm] ⇌ ADP [cytosol] + H+ [cytosol] + phosphate [cytosol] + Phosphonate [cytosol]. phosphonate transport via ABC system, periplasmatic, no gene assigned.
- L-proline [extracellular space] ⇌ L-proline [periplasm]. L-proline diffusion extracellular to periplasm, no gene assigned.
- L-proline [periplasm] ⇌ L-proline [cytosol]. Transport of Proline via Pat4, periplasmatic, no gene assigned.
- ATP [cytosol] + H2O [cytosol] + L-proline [periplasm] → ADP [cytosol] + H+ [cytosol] + phosphate [cytosol] + L-proline [cytosol]. L-proline transport via ABC system, periplasmatic, no gene assigned.
- H+ [periplasm] + L-proline [periplasm] → H+ [cytosol] + L-proline [cytosol]. L proline transport in via proton symport, periplasmatic, no gene assigned.
- Sodium [periplasm] + L-proline [periplasm] → Sodium [cytosol] + L-proline [cytosol]. Na+/Proline-L Symporter, periplasmatic, no gene assigned.
- Putrescine [extracellular space] ⇌ Putrescine [periplasm]. Putrescine diffusion extracellular to periplasm, no gene assigned.
- ATP [cytosol] + H2O [cytosol] + Putrescine [periplasm] → ADP [cytosol] + H+ [cytosol] + phosphate [cytosol] + Putrescine [cytosol]. Putrescine-ABC transport, periplasmatic (EC 3.6.3.31), no gene assigned.
- Riboflavin [extracellular space] ⇌ Riboflavin [periplasm]. Riboflavin diffusion extracellular to periplasm, no gene assigned.
- H+ [periplasm] + Riboflavin [periplasm] ⇌ H+ [cytosol] + Riboflavin [cytosol]. riboflavin transport in via proton symport reversible, periplasmatic, no gene assigned.
- D-ribose [extracellular space] ⇌ D-ribose [periplasm]. D-ribose diffusion extracellular to periplasm, no gene assigned.
- ATP [cytosol] + H2O [cytosol] + D-ribose [periplasm] → ADP [cytosol] + H+ [cytosol] + phosphate [cytosol] + D-ribose [cytosol]. D-ribose transport via ABC system, periplasmatic (EC 3.6.3.17), no gene assigned.
- Salicin [extracellular space] ⇌ Salicin [periplasm]. Salicin diffusion extracellular to periplasm, no gene assigned.
- Phosphoenolpyruvate [cytosol] + Salicin [periplasm] → Pyruvate [cytosol] + Salicin 6-phosphate [cytosol]. salicin transport via PEP:Pyr PTS, periplasmatic, no gene assigned.
- D-glucitol [extracellular space] ⇌ D-glucitol [periplasm]. D-glucitol diffusion extracellular to periplasm, no gene assigned.
- Phosphoenolpyruvate [cytosol] + D-glucitol [periplasm] → Pyruvate [cytosol] + D-Sorbitol 6-phosphate [cytosol]. D sorbitol transport via PEPPyr PTS, periplasmatic, no gene assigned.
- L-serine [extracellular space] ⇌ L-serine [periplasm]. L-serine diffusion extracellular to periplasm, no gene assigned.
- H+ [periplasm] + L-serine [periplasm] ⇌ H+ [cytosol] + L-serine [cytosol]. L-serine reversible transport via proton symport, periplasmatic, no gene assigned.
- Siroheme [extracellular space] ⇌ Siroheme [periplasm]. Siroheme diffusion extracellular to periplasm, no gene assigned.
- ATP [cytosol] + H2O [cytosol] + Siroheme [periplasm] → ADP [cytosol] + H+ [cytosol] + phosphate [cytosol] + Siroheme [cytosol]. Siroheme transport via ABC system, periplasmatic, no gene assigned.
- sulfate [extracellular space] ⇌ sulfate [periplasm]. sulfate diffusion extracellular to periplasm, no gene assigned.
- H+ [periplasm] + sulfate [periplasm] ⇌ H+ [cytosol] + sulfate [cytosol]. sulfate transport in via proton symport, periplasmatic, no gene assigned.
- ATP [cytosol] + H2O [cytosol] + sulfate [periplasm] → ADP [cytosol] + H+ [cytosol] + phosphate [cytosol] + sulfate [cytosol]. sulfate transport via ABC system, periplasmatic (EC 3.6.3.25), no gene assigned.
- Spermidine [extracellular space] ⇌ Spermidine [periplasm]. Spermidine diffusion extracellular to periplasm, no gene assigned.
- ATP [cytosol] + H2O [cytosol] + Spermidine [periplasm] → ADP [cytosol] + H+ [cytosol] + phosphate [cytosol] + Spermidine [cytosol]. spermidine transport via ABC system, periplasmatic (EC 3.6.3.31), no gene assigned.
- Succinate [extracellular space] ⇌ Succinate [periplasm]. Succinate diffusion extracellular to periplasm, no gene assigned.
- H+ [periplasm] + Succinate [periplasm] ⇌ H+ [cytosol] + Succinate [cytosol]. succinate transport via proton symport, periplasmatic, no gene assigned.
- Sucrose [extracellular space] ⇌ Sucrose [periplasm]. Sucrose diffusion extracellular to periplasm, no gene assigned.
- Phosphoenolpyruvate [cytosol] + Sucrose [periplasm] → Pyruvate [cytosol] + Sucrose 6-phosphate [cytosol]. sucrose transport via PEP:Pyr PTS, periplasmatic, no gene assigned.
- sulfoacetate [extracellular space] ⇌ sulfoacetate [periplasm]. sulfoacetate diffusion extracellular to periplasm, no gene assigned.
- ATP [cytosol] + H2O [cytosol] + sulfoacetate [periplasm] → ADP [cytosol] + H+ [cytosol] + phosphate [cytosol] + sulfoacetate [cytosol]. sulfoacetate transport via ABC system, periplasmatic, no gene assigned.
- Taurine [extracellular space] ⇌ Taurine [periplasm]. Taurine diffusion extracellular to periplasm, no gene assigned.
- ATP [cytosol] + H2O [cytosol] + Taurine [periplasm] → ADP [cytosol] + H+ [cytosol] + phosphate [cytosol] + Taurine [cytosol]. taurine transport via ABC system, periplasmatic (EC 3.6.3.36), no gene assigned.
- Thiamin [extracellular space] ⇌ Thiamin [periplasm]. Thiamin diffusion extracellular to periplasm, no gene assigned.
- H+ [cytosol] + Thiamin [periplasm] ⇌ H+ [periplasm] + Thiamin [cytosol]. Thiamine Transport in via Proton Antiport, periplasmatic, no gene assigned.
- Thymidine [extracellular space] ⇌ Thymidine [periplasm]. Thymidine diffusion extracellular to periplasm, no gene assigned.
- H+ [periplasm] + Thymidine [periplasm] ⇌ H+ [cytosol] + Thymidine [cytosol]. Thymidine Transport in via Proton Symport Reversible, periplasmatic, no gene assigned.
- Trehalose [extracellular space] ⇌ Trehalose [periplasm]. Trehalose diffusion extracellular to periplasm, no gene assigned.
- Phosphoenolpyruvate [cytosol] + Trehalose [periplasm] → Pyruvate [cytosol] + alpha,alpha-Trehalose 6-phosphate [cytosol]. trehalose transport via PEP:Pyr PTS, periplasmatic (EC 2.7.1.69), no gene assigned.
- L-tryptophan [extracellular space] ⇌ L-tryptophan [periplasm]. L-tryptophan diffusion extracellular to periplasm, no gene assigned.
- H+ [periplasm] + L-tryptophan [periplasm] ⇌ H+ [cytosol] + L-tryptophan [cytosol]. L-tryptophan reversible transport via proton symport, periplasmatic, no gene assigned.
- thiosulfate(2-) [extracellular space] ⇌ thiosulfate(2-) [periplasm]. thiosulfate(2-) diffusion extracellular to periplasm, no gene assigned.
- ATP [cytosol] + H2O [cytosol] + thiosulfate(2-) [periplasm] → ADP [cytosol] + H+ [cytosol] + phosphate [cytosol] + thiosulfate(2-) [cytosol]. thiosulfate transport via ABC system, periplasmatic (EC 3.6.3.25), no gene assigned.
- tetradecanoate (n-C14:0) [extracellular space] ⇌ tetradecanoate (n-C14:0) [periplasm]. tetradecanoate (n-C14:0) diffusion extracellular to periplasm, no gene assigned.
- H+ [periplasm] + tetradecanoate (n-C14:0) [periplasm] → H+ [cytosol] + tetradecanoate (n-C14:0) [cytosol]. Tetradecanoate transport via proton symport, periplasmatic, no gene assigned.
- L-tyrosine [extracellular space] ⇌ L-tyrosine [periplasm]. L-tyrosine diffusion extracellular to periplasm, no gene assigned.
- H+ [periplasm] + L-tyrosine [periplasm] ⇌ H+ [cytosol] + L-tyrosine [cytosol]. L-tyrosine reversible transport via proton symport, periplasmatic, no gene assigned.
- uracil [extracellular space] ⇌ uracil [periplasm]. uracil diffusion extracellular to periplasm, no gene assigned.
- H+ [periplasm] + uracil [periplasm] → H+ [cytosol] + uracil [cytosol]. uracil transport in via proton symport, periplasmatic, no gene assigned.
- Urea [extracellular space] ⇌ Urea [periplasm]. Urea diffusion extracellular to periplasm, no gene assigned.
- Urea [periplasm] ⇌ Urea [cytosol]. Urea Transport via Facilitate Diffusion, periplasmatic, no gene assigned.
- Uridine [extracellular space] ⇌ Uridine [periplasm]. Uridine diffusion extracellular to periplasm, no gene assigned.
- H+ [periplasm] + Uridine [periplasm] ⇌ H+ [cytosol] + Uridine [cytosol]. Uridine Transport in via Proton Symport Reversible, periplasmatic, no gene assigned.
- L-valine [extracellular space] ⇌ L-valine [periplasm]. L-valine diffusion extracellular to periplasm, no gene assigned.
- ATP [cytosol] + H2O [cytosol] + L-valine [periplasm] → ADP [cytosol] + H+ [cytosol] + phosphate [cytosol] + L-valine [cytosol]. L-valine transport via ABC system, periplasmatic, no gene assigned.
- Xanthine [extracellular space] ⇌ Xanthine [periplasm]. Xanthine diffusion extracellular to periplasm, no gene assigned.
- H+ [periplasm] + Xanthine [periplasm] → H+ [cytosol] + Xanthine [cytosol]. xanthine transport in via proton symport, periplasmatic, no gene assigned.
- xanthosine [extracellular space] ⇌ xanthosine [periplasm]. xanthosine diffusion extracellular to periplasm, no gene assigned.